One subsystem of OptFlux repository model iJN678, a genome-scale metabolic model of Synechocystis sp. PCC 6803: 9 reactions and 8 genes.

- H2O + 3-Methyl-2-oxobutanoate + 5,10-Methylenetetrahydrofolate -> 5,6,7,8-Tetrahydrofolate + 2-Dehydropantoate in the cytosplasm. 3-methyl-2-oxobutanoate hydroxymethyltransferase (EC 2.1.2.11), encoded by slr0526.
- H+ + NADPH + 2-Dehydropantoate -> NADP+ + (R)-Pantoate in the cytosplasm. 2-dehydropantoate 2-reductase (EC 1.1.1.169), no gene assigned.
- ATP + beta-Alanine + (R)-Pantoate -> H+ + Diphosphate + AMP + (R)-Pantothenate in the cytosplasm. pantothenate synthase (EC 6.3.2.1), encoded by sll1249.
- ATP + (R)-Pantothenate -> ADP + H+ + D-4'-Phosphopantothenate in the cytosplasm. pantothenate kinase (EC 2.7.1.33), encoded by slr0812.
- CTP + L-Cysteine + D-4'-Phosphopantothenate -> H+ + Phosphate + CDP + N-((R)-4-Phosphopantothenoyl)-L-cysteine in the cytosplasm. phosphopantothenate-cysteine ligase (EC 6.3.2.5), encoded by sll0250.
- H+ + N-((R)-4-Phosphopantothenoyl)-L-cysteine -> CO2 + Pantetheine 4'-phosphate in the cytosplasm. phosphopantothenoylcysteine decarboxylase (EC 4.1.1.36), encoded by sll0250.
- ATP + H+ + Pantetheine 4'-phosphate <-> Diphosphate + Dephospho-CoA in the cytosplasm. pantetheine-phosphate adenylyltransferase (EC 2.7.7.3), encoded by slr0847.
- ATP + Dephospho-CoA -> ADP + H+ + CoA in the cytosplasm. dephospho-CoA kinase (EC 2.7.1.24), encoded by slr0553.
- ATP + NAD+ -> ADP + H+ + NADP+ in the cytosplasm. NAD kinase (EC 2.7.1.23), encoded by (sll1415) or (slr0400).

Genes: slr0553, slr0526, sll1415, slr0400, sll1249, slr0812, sll0250, slr0847

Subsystem: Pantothenate and CoA biosynthesis